One subsystem of m9-EX_glcn_e:7.44Context_Model (extrevaro/e-merlin), a genome-scale metabolic model of Pseudomonas putida KT2440: 11 reactions and 14 genes.
The model file names no subsystems; reactions are grouped by the subsystem or pathway that their identifiers have in BiGG, VMH, KEGG or MetaCyc, so a group may be only a fragment of its pathway.

1. Anthranilate synthase 2, EC 4.1.3.27
   Chorismate + Ammonium -> Anthranilate + H+ + H2O + Pyruvate  (cytosol)
   Genes: PP_0417 and PP_0420

2. Prephenate transaminase
   L-Glutamate + H+ + Prephenate <-> L-Arogenate + 2-Oxoglutarate  (cytosol)
   Genes: PP_1972 or PP_3590

3. L-Arogenate hydro-lyase, EC 4.2.1.51, 4.2.1.91
   L-Arogenate -> CO2 + H2O + L-Phenylalanine  (cytosol)
   Genes: PP_1769

4. 3-phosphoshikimate 1-carboxyvinyltransferase, EC 2.5.1.19
   Phosphoenolpyruvate + Shikimate 5-phosphate <-> 5-O-(1-Carboxyvinyl)-3-phosphoshikimate + Phosphate  (cytosol)
   Genes: PP_1770

5. Quinate dehydrogenase  NADP
   NADP+ + Quinate <-> 3-Dehydroquinate + H+ + NADPH  (cytosol)
   Genes: PP_2406 or PP_3002

6. 3-dehydroquinate dehydratase, irreversible, EC 4.2.1.10
   3-Dehydroquinate <-> 3-Dehydroshikimate + H2O  (cytosol)
   Genes: PP_0560 or PP_2407 or PP_3003

7. 3-dehydroquinate dehydratase, irreversible, EC 4.2.1.10
   3-Dehydroquinate -> 3-Dehydroshikimate + H2O  (cytosol)
   Genes: PP_0560 or PP_2407 or PP_3003

8. Tryptophan synthase (indoleglycerol phosphate), EC 4.2.1.20
   C'-(3-Indolyl)-glycerol 3-phosphate + L-Serine -> Glyceraldehyde 3-phosphate + H2O + L-Tryptophan  (cytosol)
   Genes: PP_0082 and PP_0083

9. Phosphoribosylanthranilate isomerase (irreversible), EC 5.3.1.24
   N-(5-Phospho-D-ribosyl)anthranilate -> 1-(2-Carboxyphenylamino)-1-deoxy-D-ribulose 5-phosphate  (cytosol)
   Genes: PP_1995

10. Tryptophan synthase (indoleglycerol phosphate), EC 4.2.1.20
   C'-(3-Indolyl)-glycerol 3-phosphate + L-Serine -> Glyceraldehyde 3-phosphate + H2O + L-Tryptophan  (cytosol)
   Genes: PP_0082 and PP_0083

11. 3-phosphoshikimate 1-carboxyvinyltransferase, EC 2.5.1.19
   Phosphoenolpyruvate + Shikimate 5-phosphate -> 5-O-(1-Carboxyvinyl)-3-phosphoshikimate + Phosphate  (cytosol)
   Genes: PP_1770

Genes: PP_0417, PP_0420, PP_1769, PP_0560, PP_2407, PP_3003, PP_1972, PP_3590, PP_1770, PP_2406, PP_3002, PP_0082, PP_0083, PP_1995

Subsystem: Phenylalanine, tyrosine and tryptophan biosynthesis